# Fatty acid metabolism - Lates calcarifer (barramundi perch) (part 1 of 2)
KEGG pathway lcf01212
Organism: Lates calcarifer (barramundi perch) (Eukaryotes > Animals > Fishes > other Teleostei)
Derived from the reference map by orthology, which does not show that the pathway is active here.
Class: Pathway map

[Fatty acid biosynthesis, elongation (module M00083, complete in this genome)]
1) Acetyl-[acyl-carrier protein] + Malonyl-[acyl-carrier protein] => Acetoacetyl-[acp]. Acetyl-[acyl-carrier protein] + Malonyl-[acyl-carrier protein] <=> Acetoacetyl-[acp] + CO2 + Acyl-carrier protein (R04355, EC 2.3.1.179, 2.3.1.85). Catalysed by fatty acid synthase, animal type: 108879490, 108882087; 3-oxoacyl-[acyl-carrier-protein] synthase II: 108896187, 108900256.
2) Acetoacetyl-[acp] => (3R)-3-Hydroxybutanoyl-[acyl-carrier protein]. (3R)-3-Hydroxybutanoyl-[acyl-carrier protein] + NADP+ <=> Acetoacetyl-[acp] + NADPH + H+ (R04533, EC 2.3.1.85, 1.1.1.-). Catalysed by fatty acid synthase, animal type: 108879490, 108882087; carbonyl reductase 4 / 3-oxoacyl-[acyl-carrier protein] reductase beta subunit: cbr4 (108878901).
3) (3R)-3-Hydroxybutanoyl-[acyl-carrier protein] => But-2-enoyl-[acyl-carrier protein]. (3R)-3-Hydroxybutanoyl-[acyl-carrier protein] <=> But-2-enoyl-[acyl-carrier protein] + H2O (R04428, EC 2.3.1.85, 4.2.1.-). Catalysed by fatty acid synthase, animal type: 108879490, 108882087; 3-hydroxyacyl-thioester dehydratase, animal type: 127138913.
4) But-2-enoyl-[acyl-carrier protein] => Butyryl-[acp]. Butyryl-[acp] + NADP+ <=> But-2-enoyl-[acyl-carrier protein] + NADPH + H+ (R04430, EC 2.3.1.85, 1.3.1.-). Catalysed by fatty acid synthase, animal type: 108879490, 108882087; mitochondrial enoyl-[acyl-carrier protein] reductase / trans-2-enoyl-CoA reductase: mecr (108898671).
5) Butyryl-[acp] + Malonyl-[acyl-carrier protein] => 3-Oxohexanoyl-[acp]. Butyryl-[acp] + Malonyl-[acyl-carrier protein] <=> 3-Oxohexanoyl-[acp] + CO2 + Acyl-carrier protein (R04952, EC 2.3.1.179, 2.3.1.85). Catalysed by fatty acid synthase, animal type: 108879490, 108882087; 3-oxoacyl-[acyl-carrier-protein] synthase II: 108896187, 108900256.
6) 3-Oxohexanoyl-[acp] => (3R)-3-Hydroxyhexanoyl-[acyl-carrier protein]. (3R)-3-Hydroxyhexanoyl-[acyl-carrier protein] + NADP+ <=> 3-Oxohexanoyl-[acp] + NADPH + H+ (R04953, EC 2.3.1.85, 1.1.1.-). Catalysed by fatty acid synthase, animal type: 108879490, 108882087; carbonyl reductase 4 / 3-oxoacyl-[acyl-carrier protein] reductase beta subunit: cbr4.
7) (3R)-3-Hydroxyhexanoyl-[acyl-carrier protein] => trans-Hex-2-enoyl-[acp]. (3R)-3-Hydroxyhexanoyl-[acyl-carrier protein] <=> trans-Hex-2-enoyl-[acp] + H2O (R04954, EC 2.3.1.85, 4.2.1.-). Catalysed by fatty acid synthase, animal type: 108879490, 108882087; 3-hydroxyacyl-thioester dehydratase, animal type: 127138913.
8) trans-Hex-2-enoyl-[acp] => Hexanoyl-[acp]. Hexanoyl-[acp] + NADP+ <=> trans-Hex-2-enoyl-[acp] + NADPH + H+ (R04956, EC 2.3.1.85, 1.3.1.-). Catalysed by fatty acid synthase, animal type: 108879490, 108882087; mitochondrial enoyl-[acyl-carrier protein] reductase / trans-2-enoyl-CoA reductase: mecr.
9) Hexanoyl-[acp] + Malonyl-[acyl-carrier protein] => 3-Oxooctanoyl-[acp]. Hexanoyl-[acp] + Malonyl-[acyl-carrier protein] <=> 3-Oxooctanoyl-[acp] + CO2 + Acyl-carrier protein (R04957, EC 2.3.1.179, 2.3.1.85). Catalysed by fatty acid synthase, animal type: 108879490, 108882087; 3-oxoacyl-[acyl-carrier-protein] synthase II: 108896187, 108900256.
10) 3-Oxooctanoyl-[acp] => (3R)-3-Hydroxyoctanoyl-[acyl-carrier protein]. (3R)-3-Hydroxyoctanoyl-[acyl-carrier protein] + NADP+ <=> 3-Oxooctanoyl-[acp] + NADPH + H+ (R04536, EC 2.3.1.85, 1.1.1.-). Catalysed by fatty acid synthase, animal type: 108879490, 108882087; carbonyl reductase 4 / 3-oxoacyl-[acyl-carrier protein] reductase beta subunit: cbr4.
11) (3R)-3-Hydroxyoctanoyl-[acyl-carrier protein] => trans-Oct-2-enoyl-[acp]. (3R)-3-Hydroxyoctanoyl-[acyl-carrier protein] <=> trans-Oct-2-enoyl-[acp] + H2O (R04537, EC 2.3.1.85, 4.2.1.-). Catalysed by fatty acid synthase, animal type: 108879490, 108882087; 3-hydroxyacyl-thioester dehydratase, animal type: 127138913.
12) trans-Oct-2-enoyl-[acp] => Octanoyl-[acp]. Octanoyl-[acp] + NADP+ <=> trans-Oct-2-enoyl-[acp] + NADPH + H+ (R04959, EC 2.3.1.85, 1.3.1.-). Catalysed by fatty acid synthase, animal type: 108879490, 108882087; mitochondrial enoyl-[acyl-carrier protein] reductase / trans-2-enoyl-CoA reductase: mecr.
13) Octanoyl-[acp] + Malonyl-[acyl-carrier protein] => 3-Oxodecanoyl-[acp]. Octanoyl-[acp] + Malonyl-[acyl-carrier protein] <=> 3-Oxodecanoyl-[acp] + CO2 + Acyl-carrier protein (R04960, EC 2.3.1.179, 2.3.1.85). Catalysed by fatty acid synthase, animal type: 108879490, 108882087; 3-oxoacyl-[acyl-carrier-protein] synthase II: 108896187, 108900256.
14) 3-Oxodecanoyl-[acp] => (3R)-3-Hydroxydecanoyl-[acyl-carrier protein]. (3R)-3-Hydroxydecanoyl-[acyl-carrier protein] + NADP+ <=> 3-Oxodecanoyl-[acp] + NADPH (R04534, EC 2.3.1.85, 1.1.1.-). Catalysed by fatty acid synthase, animal type: 108879490, 108882087; carbonyl reductase 4 / 3-oxoacyl-[acyl-carrier protein] reductase beta subunit: cbr4.
15) (3R)-3-Hydroxydecanoyl-[acyl-carrier protein] => trans-Dec-2-enoyl-[acp]. (3R)-3-Hydroxydecanoyl-[acyl-carrier protein] <=> trans-Dec-2-enoyl-[acp] + H2O (R04535, EC 2.3.1.85, 4.2.1.-). Catalysed by fatty acid synthase, animal type: 108879490, 108882087; 3-hydroxyacyl-thioester dehydratase, animal type: 127138913.
16) trans-Dec-2-enoyl-[acp] => Decanoyl-[acp]. Decanoyl-[acp] + NADP+ <=> trans-Dec-2-enoyl-[acp] + NADPH + H+ (R04962, EC 2.3.1.85, 1.3.1.-). Catalysed by fatty acid synthase, animal type: 108879490, 108882087; mitochondrial enoyl-[acyl-carrier protein] reductase / trans-2-enoyl-CoA reductase: mecr.
17) Decanoyl-[acp] + Malonyl-[acyl-carrier protein] => 3-Oxododecanoyl-[acp]. Decanoyl-[acp] + Malonyl-[acyl-carrier protein] <=> 3-Oxododecanoyl-[acp] + CO2 + Acyl-carrier protein (R04963, EC 2.3.1.179, 2.3.1.85). Catalysed by fatty acid synthase, animal type: 108879490, 108882087; 3-oxoacyl-[acyl-carrier-protein] synthase II: 108896187, 108900256.
18) 3-Oxododecanoyl-[acp] => (3R)-3-Hydroxydodecanoyl-[acyl-carrier protein]. (3R)-3-Hydroxydodecanoyl-[acyl-carrier protein] + NADP+ <=> 3-Oxododecanoyl-[acp] + NADPH + H+ (R04964, EC 2.3.1.85, 1.1.1.-). Catalysed by fatty acid synthase, animal type: 108879490, 108882087; carbonyl reductase 4 / 3-oxoacyl-[acyl-carrier protein] reductase beta subunit: cbr4.
19) (3R)-3-Hydroxydodecanoyl-[acyl-carrier protein] => trans-Dodec-2-enoyl-[acp]. (3R)-3-Hydroxydodecanoyl-[acyl-carrier protein] <=> trans-Dodec-2-enoyl-[acp] + H2O (R04965, EC 2.3.1.85, 4.2.1.-). Catalysed by fatty acid synthase, animal type: 108879490, 108882087; 3-hydroxyacyl-thioester dehydratase, animal type: 127138913.
20) trans-Dodec-2-enoyl-[acp] => Dodecanoyl-[acyl-carrier protein]. Dodecanoyl-[acyl-carrier protein] + NADP+ <=> trans-Dodec-2-enoyl-[acp] + NADPH + H+ (R04725, EC 2.3.1.85, 1.3.1.-). Catalysed by fatty acid synthase, animal type: 108879490, 108882087; mitochondrial enoyl-[acyl-carrier protein] reductase / trans-2-enoyl-CoA reductase: mecr.
21) Dodecanoyl-[acyl-carrier protein] + Malonyl-[acyl-carrier protein] => 3-Oxotetradecanoyl-[acp]. Dodecanoyl-[acyl-carrier protein] + Malonyl-[acyl-carrier protein] <=> 3-Oxotetradecanoyl-[acp] + CO2 + Acyl-carrier protein (R04726, EC 2.3.1.179, 2.3.1.85). Catalysed by fatty acid synthase, animal type: 108879490, 108882087; 3-oxoacyl-[acyl-carrier-protein] synthase II: 108896187, 108900256.
22) 3-Oxotetradecanoyl-[acp] => (3R)-3-Hydroxytetradecanoyl-[acyl-carrier protein]. (3R)-3-Hydroxytetradecanoyl-[acyl-carrier protein] + NADP+ <=> 3-Oxotetradecanoyl-[acp] + NADPH + H+ (R04566, EC 2.3.1.85, 1.1.1.-). Catalysed by fatty acid synthase, animal type: 108879490, 108882087; carbonyl reductase 4 / 3-oxoacyl-[acyl-carrier protein] reductase beta subunit: cbr4.
23) (3R)-3-Hydroxytetradecanoyl-[acyl-carrier protein] => trans-Tetradec-2-enoyl-[acp]. (3R)-3-Hydroxytetradecanoyl-[acyl-carrier protein] <=> trans-Tetradec-2-enoyl-[acp] + H2O (R04568, EC 2.3.1.85, 4.2.1.-). Catalysed by fatty acid synthase, animal type: 108879490, 108882087; 3-hydroxyacyl-thioester dehydratase, animal type: 127138913.
24) trans-Tetradec-2-enoyl-[acp] => Tetradecanoyl-[acp]. Tetradecanoyl-[acp] + NADP+ <=> trans-Tetradec-2-enoyl-[acp] + NADPH + H+ (R04967, EC 2.3.1.85, 1.3.1.-). Catalysed by fatty acid synthase, animal type: 108879490, 108882087; mitochondrial enoyl-[acyl-carrier protein] reductase / trans-2-enoyl-CoA reductase: mecr.
25) Tetradecanoyl-[acp] + Malonyl-[acyl-carrier protein] => 3-Oxohexadecanoyl-[acp]. Tetradecanoyl-[acp] + Malonyl-[acyl-carrier protein] <=> 3-Oxohexadecanoyl-[acp] + CO2 + Acyl-carrier protein (R04968, EC 2.3.1.179, 2.3.1.85). Catalysed by fatty acid synthase, animal type: 108879490, 108882087; 3-oxoacyl-[acyl-carrier-protein] synthase II: 108896187, 108900256.
26) 3-Oxohexadecanoyl-[acp] => (3R)-3-Hydroxypalmitoyl-[acyl-carrier protein]. (3R)-3-Hydroxypalmitoyl-[acyl-carrier protein] + NADP+ <=> 3-Oxohexadecanoyl-[acp] + NADPH + H+ (R04543, EC 2.3.1.85, 1.1.1.-). Catalysed by fatty acid synthase, animal type: 108879490, 108882087; carbonyl reductase 4 / 3-oxoacyl-[acyl-carrier protein] reductase beta subunit: cbr4.
27) (3R)-3-Hydroxypalmitoyl-[acyl-carrier protein] => trans-Hexadec-2-enoyl-[acp]. (3R)-3-Hydroxypalmitoyl-[acyl-carrier protein] <=> trans-Hexadec-2-enoyl-[acp] + H2O (R04544, EC 2.3.1.85, 4.2.1.-). Catalysed by fatty acid synthase, animal type: 108879490, 108882087; 3-hydroxyacyl-thioester dehydratase, animal type: 127138913.
28) trans-Hexadec-2-enoyl-[acp] => Hexadecanoyl-[acp]. Hexadecanoyl-[acp] + NADP+ <=> trans-Hexadec-2-enoyl-[acp] + NADPH + H+ (R04970, EC 2.3.1.85, 1.3.1.-). Catalysed by fatty acid synthase, animal type: 108879490, 108882087; mitochondrial enoyl-[acyl-carrier protein] reductase / trans-2-enoyl-CoA reductase: mecr.

[beta-Oxidation (module M00087, complete in this genome)]
1) Palmitoyl-CoA => trans-Hexadec-2-enoyl-CoA. Palmitoyl-CoA + FAD <=> trans-Hexadec-2-enoyl-CoA + FADH2 (R01279, EC 1.3.3.6, 1.3.8.7, 1.3.8.8, 1.3.8.9). Catalysed by acyl-CoA oxidase: acox1 (108875870), acox3 (108895242); acyl-CoA dehydrogenase: acadm (108884276); long-chain-acyl-CoA dehydrogenase: acadl (108873043); very long chain acyl-CoA dehydrogenase: acadvl (108897054).
2) trans-Hexadec-2-enoyl-CoA <=> (S)-3-Hydroxyhexadecanoyl-CoA. (S)-3-Hydroxyhexadecanoyl-CoA <=> trans-Hexadec-2-enoyl-CoA + H2O (R04738, EC 4.2.1.17). Catalysed by enoyl-CoA hydratase: echs1 (108888270), 108888325; enoyl-CoA hydratase / 3-hydroxyacyl-CoA dehydrogenase / 3,2-trans-enoyl-CoA isomerase: ehhadh (108901033); enoyl-CoA hydratase / long-chain 3-hydroxyacyl-CoA dehydrogenase: hadhab (108874899).
3) (S)-3-Hydroxyhexadecanoyl-CoA <=> 3-Oxopalmitoyl-CoA. (S)-3-Hydroxyhexadecanoyl-CoA + NAD+ <=> 3-Oxopalmitoyl-CoA + NADH + H+ (R04737, EC 1.1.1.211, 1.1.1.35). Catalysed by 3-hydroxyacyl-CoA dehydrogenase: hadh (108888245); enoyl-CoA hydratase / 3-hydroxyacyl-CoA dehydrogenase / 3,2-trans-enoyl-CoA isomerase: ehhadh; enoyl-CoA hydratase / long-chain 3-hydroxyacyl-CoA dehydrogenase: hadhab.
4) 3-Oxopalmitoyl-CoA <=> Tetradecanoyl-CoA + Acetyl-CoA. Tetradecanoyl-CoA + Acetyl-CoA <=> CoA + 3-Oxopalmitoyl-CoA (R03991, EC 2.3.1.16). Catalysed by acetyl-CoA acyltransferase 2: acaa2 (108881684); acetyl-CoA acyltransferase: hadhb (108888909); acetyl-CoA acyltransferase 1: acaa1 (108888719).
5) Tetradecanoyl-CoA => trans-Tetradec-2-enoyl-CoA. Tetradecanoyl-CoA + FAD <=> trans-Tetradec-2-enoyl-CoA + FADH2 (R03990, EC 1.3.3.6, 1.3.8.7, 1.3.8.8, 1.3.8.9). Catalysed by acyl-CoA oxidase: acox1, acox3; acyl-CoA dehydrogenase: acadm; long-chain-acyl-CoA dehydrogenase: acadl; very long chain acyl-CoA dehydrogenase: acadvl.
6) trans-Tetradec-2-enoyl-CoA <=> (S)-3-Hydroxytetradecanoyl-CoA. (S)-3-Hydroxytetradecanoyl-CoA <=> trans-Tetradec-2-enoyl-CoA + H2O (R04740, EC 4.2.1.17). Catalysed by enoyl-CoA hydratase: echs1, 108888325; enoyl-CoA hydratase / 3-hydroxyacyl-CoA dehydrogenase / 3,2-trans-enoyl-CoA isomerase: ehhadh; enoyl-CoA hydratase / long-chain 3-hydroxyacyl-CoA dehydrogenase: hadhab.
7) (S)-3-Hydroxytetradecanoyl-CoA <=> 3-Oxotetradecanoyl-CoA. (S)-3-Hydroxytetradecanoyl-CoA + NAD+ <=> 3-Oxotetradecanoyl-CoA + NADH (R04739, EC 1.1.1.211, 1.1.1.35). Catalysed by 3-hydroxyacyl-CoA dehydrogenase: hadh; enoyl-CoA hydratase / 3-hydroxyacyl-CoA dehydrogenase / 3,2-trans-enoyl-CoA isomerase: ehhadh; enoyl-CoA hydratase / long-chain 3-hydroxyacyl-CoA dehydrogenase: hadhab.
8) 3-Oxotetradecanoyl-CoA <=> Lauroyl-CoA + Acetyl-CoA. Lauroyl-CoA + Acetyl-CoA <=> CoA + 3-Oxotetradecanoyl-CoA (R03858, EC 2.3.1.16). Catalysed by acetyl-CoA acyltransferase 2: acaa2; acetyl-CoA acyltransferase: hadhb; acetyl-CoA acyltransferase 1: acaa1.
9) Lauroyl-CoA => 2-trans-Dodecenoyl-CoA. Lauroyl-CoA + FAD <=> 2-trans-Dodecenoyl-CoA + FADH2 (R03857, EC 1.3.3.6, 1.3.8.7, 1.3.8.8). Catalysed by acyl-CoA oxidase: acox1, acox3; acyl-CoA dehydrogenase: acadm; long-chain-acyl-CoA dehydrogenase: acadl.
10) 2-trans-Dodecenoyl-CoA <=> (S)-3-Hydroxydodecanoyl-CoA. (S)-3-Hydroxydodecanoyl-CoA <=> 2-trans-Dodecenoyl-CoA + H2O (R04170, EC 4.2.1.17). Catalysed by enoyl-CoA hydratase: echs1, 108888325; enoyl-CoA hydratase / 3-hydroxyacyl-CoA dehydrogenase / 3,2-trans-enoyl-CoA isomerase: ehhadh; enoyl-CoA hydratase / long-chain 3-hydroxyacyl-CoA dehydrogenase: hadhab.
11) (S)-3-Hydroxydodecanoyl-CoA <=> 3-Oxododecanoyl-CoA. (S)-3-Hydroxydodecanoyl-CoA + NAD+ <=> 3-Oxododecanoyl-CoA + NADH + H+ (R04741, EC 1.1.1.211, 1.1.1.35). Catalysed by 3-hydroxyacyl-CoA dehydrogenase: hadh; enoyl-CoA hydratase / 3-hydroxyacyl-CoA dehydrogenase / 3,2-trans-enoyl-CoA isomerase: ehhadh; enoyl-CoA hydratase / long-chain 3-hydroxyacyl-CoA dehydrogenase: hadhab.
12) 3-Oxododecanoyl-CoA <=> Decanoyl-CoA + Acetyl-CoA. Decanoyl-CoA + Acetyl-CoA <=> CoA + 3-Oxododecanoyl-CoA (R04742, EC 2.3.1.16). Catalysed by acetyl-CoA acyltransferase 2: acaa2; acetyl-CoA acyltransferase: hadhb; acetyl-CoA acyltransferase 1: acaa1.
13) Decanoyl-CoA => trans-Dec-2-enoyl-CoA. Decanoyl-CoA + FAD <=> trans-Dec-2-enoyl-CoA + FADH2 (R04754, EC 1.3.3.6, 1.3.8.7, 1.3.8.8). Catalysed by acyl-CoA oxidase: acox1, acox3; acyl-CoA dehydrogenase: acadm; long-chain-acyl-CoA dehydrogenase: acadl.
14) trans-Dec-2-enoyl-CoA <=> (S)-Hydroxydecanoyl-CoA. (S)-Hydroxydecanoyl-CoA <=> trans-Dec-2-enoyl-CoA + H2O (R04744, EC 4.2.1.17). Catalysed by enoyl-CoA hydratase: echs1, 108888325; enoyl-CoA hydratase / 3-hydroxyacyl-CoA dehydrogenase / 3,2-trans-enoyl-CoA isomerase: ehhadh; enoyl-CoA hydratase / long-chain 3-hydroxyacyl-CoA dehydrogenase: hadhab.
15) (S)-Hydroxydecanoyl-CoA <=> 3-Oxodecanoyl-CoA. (S)-Hydroxydecanoyl-CoA + NAD+ <=> 3-Oxodecanoyl-CoA + NADH + H+ (R04743, EC 1.1.1.211, 1.1.1.35). Catalysed by 3-hydroxyacyl-CoA dehydrogenase: hadh; enoyl-CoA hydratase / 3-hydroxyacyl-CoA dehydrogenase / 3,2-trans-enoyl-CoA isomerase: ehhadh; enoyl-CoA hydratase / long-chain 3-hydroxyacyl-CoA dehydrogenase: hadhab.
16) 3-Oxodecanoyl-CoA <=> Octanoyl-CoA + Acetyl-CoA. Octanoyl-CoA + Acetyl-CoA <=> CoA + 3-Oxodecanoyl-CoA (R03778, EC 2.3.1.16). Catalysed by acetyl-CoA acyltransferase 2: acaa2; acetyl-CoA acyltransferase: hadhb; acetyl-CoA acyltransferase 1: acaa1.
17) Octanoyl-CoA => trans-Oct-2-enoyl-CoA. Octanoyl-CoA + FAD <=> trans-Oct-2-enoyl-CoA + FADH2 (R03777, EC 1.3.3.6, 1.3.8.7, 1.3.8.8). Catalysed by acyl-CoA oxidase: acox1, acox3; acyl-CoA dehydrogenase: acadm; long-chain-acyl-CoA dehydrogenase: acadl.
18) trans-Oct-2-enoyl-CoA <=> (S)-3-Hydroxyoctanoyl-CoA. (S)-3-Hydroxyoctanoyl-CoA <=> trans-Oct-2-enoyl-CoA + H2O (R04746, EC 4.2.1.17). Catalysed by enoyl-CoA hydratase: echs1, 108888325; enoyl-CoA hydratase / 3-hydroxyacyl-CoA dehydrogenase / 3,2-trans-enoyl-CoA isomerase: ehhadh; enoyl-CoA hydratase / long-chain 3-hydroxyacyl-CoA dehydrogenase: hadhab.
19) (S)-3-Hydroxyoctanoyl-CoA <=> 3-Oxooctanoyl-CoA. (S)-3-Hydroxyoctanoyl-CoA + NAD+ <=> 3-Oxooctanoyl-CoA + NADH + H+ (R04745, EC 1.1.1.211, 1.1.1.35). Catalysed by 3-hydroxyacyl-CoA dehydrogenase: hadh; enoyl-CoA hydratase / 3-hydroxyacyl-CoA dehydrogenase / 3,2-trans-enoyl-CoA isomerase: ehhadh; enoyl-CoA hydratase / long-chain 3-hydroxyacyl-CoA dehydrogenase: hadhab.
20) 3-Oxooctanoyl-CoA <=> Hexanoyl-CoA + Acetyl-CoA. Hexanoyl-CoA + Acetyl-CoA <=> CoA + 3-Oxooctanoyl-CoA (R04747, EC 2.3.1.16). Catalysed by acetyl-CoA acyltransferase 2: acaa2; acetyl-CoA acyltransferase: hadhb; acetyl-CoA acyltransferase 1: acaa1.
21) Hexanoyl-CoA => trans-Hex-2-enoyl-CoA. Hexanoyl-CoA + FAD <=> trans-Hex-2-enoyl-CoA + FADH2 (R04751, EC 1.3.3.6, 1.3.8.1, 1.3.8.5, 1.3.8.7, 1.3.8.8). Catalysed by acyl-CoA oxidase: acox1, acox3; butyryl-CoA dehydrogenase: acads (108895632); acyl-CoA dehydrogenase: acadm; long-chain-acyl-CoA dehydrogenase: acadl; short-chain 2-methylacyl-CoA dehydrogenase: acadsb (108899015).
22) trans-Hex-2-enoyl-CoA <=> (S)-Hydroxyhexanoyl-CoA. (S)-Hydroxyhexanoyl-CoA <=> trans-Hex-2-enoyl-CoA + H2O (R04749, EC 4.2.1.17). Catalysed by enoyl-CoA hydratase: echs1, 108888325; enoyl-CoA hydratase / 3-hydroxyacyl-CoA dehydrogenase / 3,2-trans-enoyl-CoA isomerase: ehhadh; enoyl-CoA hydratase / long-chain 3-hydroxyacyl-CoA dehydrogenase: hadhab.
